One subsystem of 525368.3 (emmamglass/ProbioticsAndWomensHealth), a genome-scale metabolic model of Mycobacterium parascrofulaceum ATCC BAA-614: 6 reactions and 12 genes.
The model file names no subsystems; reactions are grouped by the subsystem or pathway that their identifiers have in BiGG, VMH, KEGG or MetaCyc, so a group may be only a fragment of its pathway.
Gene identifiers with a prefix, such as cmb:CSW64_04910, appear to be sequence matches in KEGG and can belong to other species.

- Bactoprenyl diphosphate + H2O -> Phosphate + Undecaprenylphosphate + 2 H+ in the cytosol. Undecaprenyl-diphosphate phosphohydrolase (EC 3.6.1.27), encoded by cmb:CSW64_04910 or anc:GBB76_07745 or cate:C2869_09010 or mao:MAP4_2264.
- UDPMurAc(oyl-L-Ala-D-gamma-Glu-L-Lys-D-Ala-D-Ala) + Undecaprenylphosphate <-> MurAc(oyl-L-Ala-D-gamma-Glu-L-Lys-D-Ala-D-Ala)-diphospho- undecaprenol + UMP in the cytosol. Udpmurac(Oyl-L-Ala-D-Gamma-Glu-L-Lys-D-Ala-D-Ala):Undecaprenyl-Phosphate Phospho-N-Acetylmuramoyl-Pentapeptide-Transferase (EC 2.7.8.13), encoded by mit:OCO_22810.
- Undecaprenylphosphate + UDP-N-acetylmuramoyl-L-alanyl-D-glutamyl-6-carboxy-L-lysyl-D-alanyl- D-alanine <-> UMP + Undecaprenyl-diphospho-N-acetylmuramoyl-L-alanyl-D-glutamyl-meso-2-6-diaminopimeloyl-D-alanyl-D-alanine in the cytosol. Udp-N-Acetylmuramoyl-L-Alanyl-Gamma-D-Glutamyl-Meso-2,6-Diaminopimeloyl-D-Alanyl-D-Alanine:Undecaprenyl-Phosphate Phospho-N-Acetylmuramoyl-Pentapeptide-Transferase (EC 2.7.8.13), encoded by mit:OCO_22810.
- Undecaprenyl-diphospho-N-acetylmuramoyl-L-alanyl-D-glutamyl-meso-2-6-diaminopimeloyl-D-alanyl-D-alanine + UDP-N-acetylglucosamine <-> Undecaprenyl-diphospho-N-acetylmuramoyl--N-acetylglucosamine-L-ala-D-glu-meso-2-6-diaminopimeloyl-D-ala-D-ala + UDP in the cytosol. Udp-N-Acetyl-D-Glucosamine:Undecaprenyl-Diphospho-N-Acetylmuramoyl-L-Alanyl-Gamma-D-Glutamyl-Meso-2,6-Diaminopimeloyl-D-Alanyl-D-Alanine 4-Beta-N-Acetylglucosaminlytransferase (EC 2.4.1.227), encoded by lxy:O159_16300 or mmal:CKJ54_10275.
- MurAc(oyl-L-Ala-D-gamma-Glu-L-Lys-D-Ala-D-Ala)-diphospho- undecaprenol + UDP-N-acetylglucosamine <-> Undecaprenyl-diphospho-N-acetylmuramoyl-(N-acetylglucosamine)-L-alanyl-gamma-D-glutamyl-L-lysyl-D-alanyl-D-alanine + UDP in the cytosol. Udp-N-Acetyl-D-Glucosamine:N-Acetyl-Alpha-D-Muramyl(Oyl-L-Ala-Gamma-D-Glu-L-Lys-D-Ala-D-Ala)-Diphosphoundecaprenol 4-Beta-N-Acetylglucosaminlytransferase (EC 2.4.1.227), encoded by lxy:O159_16300 or mmal:CKJ54_10275.
- UDP-N-acetylmuramoyl-L-alanyl-D-glutamyl-L-lysine + ATP + Ala-Ala <-> UDP-N-acetylmuramoyl-L-alanyl-D-glutamyl-L-lysyl-D-alanyl-D-alanine + ADP + Phosphate + H+ in the cytosol. Udp-N-Acetylmuramoyl-L-Alanyl-D-Glutamyl-L-Lysine:Alanyl-D-Alanine Ligase (Adp-Forming) (EC 6.3.2.10), encoded by mav:MAV_2332 or hmo:HM1_1592 or mit:OCO_22800 or net:Neut_0908 or halk:CUU95_12670.

Subsystem: Peptidoglycan biosynthesis